Mergem of draft translated to metanetx (mergem v1.1.0) (natJimenez/eukaryo_methods): icosapentaenoate biosynthesis I (lower eukaryotes)
Organism: an organism or community that the file does not name
3 reactions and 10 genes.
The model file names no subsystems; reactions are grouped by the subsystem or pathway that their identifiers have in BiGG, VMH, KEGG or MetaCyc, so a group may be only a fragment of its pathway.

1. RXN-16020
   (8Z,11Z,14Z,17Z)-3-oxoicosatetraenoyl-CoA + NAD(P)H + H+ => (3R,8Z,11Z,14Z,17Z)-3-hydroxyicosatetraenoyl-CoA + NAD(P)+  (cytosol)
   Genes: gp_EGW__ONE____THREE____ONE____ONE____FOUR______FOUR____SIX______ONE__ or gp_EGV__NINE____FOUR____ONE____TWO____FIVE______FOUR____SIX______ONE__

2. RXN-16021
   (3R,8Z,11Z,14Z,17Z)-3-hydroxyicosatetraenoyl-CoA => (2E,8Z,11Z,14Z,17Z)-icosapentaenoyl-CoA + H2O  (cytosol)
   Genes: gp_EGW__ZERO____TWO____ZERO____FIVE____THREE______FOUR____SIX______ONE__ or gp_EGV__NINE____FIVE____EIGHT____EIGHT____SEVEN______FOUR____SIX______ONE__ or gp_EGV__NINE____SIX____FOUR____ONE____ZERO______FOUR____SIX______ONE__ or gp_EGW__ONE____ZERO____NINE____SEVEN____FOUR______FOUR____SIX______ONE__

3. RXN-16022
   (2E,8Z,11Z,14Z,17Z)-icosapentaenoyl-CoA + a reduced unknown electron carrier => (8Z,11Z,14Z,17Z)-icosatetraenoyl-CoA + an oxidized unknown electron carrier  (cytosol)
   Genes: gp_EGW__ZERO____THREE____TWO____NINE____SEVEN______FOUR____SIX______ONE__ or gp_EGW__ZERO____ZERO____SIX____FIVE____EIGHT______FOUR____SIX______ONE__ or gp_EGW__ZERO____SIX____EIGHT____ONE____ZERO______FOUR____SIX______ONE__ or gp_EGV__NINE____FOUR____FOUR____ONE____TWO______FOUR____SIX______ONE__

Genes: gp_EGW__ONE____THREE____ONE____ONE____FOUR______FOUR____SIX______ONE__, gp_EGV__NINE____FOUR____ONE____TWO____FIVE______FOUR____SIX______ONE__, gp_EGW__ZERO____TWO____ZERO____FIVE____THREE______FOUR____SIX______ONE__, gp_EGV__NINE____FIVE____EIGHT____EIGHT____SEVEN______FOUR____SIX______ONE__, gp_EGV__NINE____SIX____FOUR____ONE____ZERO______FOUR____SIX______ONE__, gp_EGW__ONE____ZERO____NINE____SEVEN____FOUR______FOUR____SIX______ONE__, gp_EGW__ZERO____THREE____TWO____NINE____SEVEN______FOUR____SIX______ONE__, gp_EGW__ZERO____ZERO____SIX____FIVE____EIGHT______FOUR____SIX______ONE__, gp_EGW__ZERO____SIX____EIGHT____ONE____ZERO______FOUR____SIX______ONE__, gp_EGV__NINE____FOUR____FOUR____ONE____TWO______FOUR____SIX______ONE__